Pathway: Methane metabolism - Sphingobium sp. RSMS
KEGG pathway sprs00680
Organism: Sphingobium sp. RSMS (Prokaryotes > Bacteria > Alphaproteobacteria > Sphingobium)
Genes are placed on KEGG's reference pathway by orthology. The organism may not use every step.
Only part of this genome's gene assignments is listed here.
Class: Metabolism > Energy metabolism

[F420 biosynthesis, archaea (module M00378, partly present)]
1) 5-Amino-6-(1-D-ribitylamino)uracil => 5-Amino-5-(4-hydroxybenzyl)-6-(D-ribitylimino)-5,6-dihydrouracil. 5-Amino-6-(1-D-ribitylamino)uracil + L-Tyrosine + S-Adenosyl-L-methionine <=> 5-Amino-5-(4-hydroxybenzyl)-6-(D-ribitylimino)-5,6-dihydrouracil + Iminoglycine + L-Methionine + 5'-Deoxyadenosine (R12161, EC 2.5.1.147). Catalysed by FO synthase: cofH (EGM87_04120), cofH (EGM87_05495).
2) 5-Amino-5-(4-hydroxybenzyl)-6-(D-ribitylimino)-5,6-dihydrouracil => 7,8-Didemethyl-8-hydroxy-5-deazariboflavin. 5-Amino-5-(4-hydroxybenzyl)-6-(D-ribitylimino)-5,6-dihydrouracil + S-Adenosyl-L-methionine <=> 7,8-Didemethyl-8-hydroxy-5-deazariboflavin + Ammonia + L-Methionine + 5'-Deoxyadenosine (R12162, EC 4.3.1.32). Catalysed by FO synthase: cofH.
3) New starting compound: (2S)-2-Phospholactate => (2S)-Lactyl-2-diphospho-5'-guanosine. (2S)-2-Phospholactate + GTP <=> (2S)-Lactyl-2-diphospho-5'-guanosine + Diphosphate (R09397, EC 2.7.7.68). Catalysed by 2-phospho-L-lactate/phosphoenolpyruvate guanylyltransferase: cofC (EGM87_14310).
4) (2S)-Lactyl-2-diphospho-5'-guanosine + 7,8-Didemethyl-8-hydroxy-5-deazariboflavin => Coenzyme F420-0. 7,8-Didemethyl-8-hydroxy-5-deazariboflavin + (2S)-Lactyl-2-diphospho-5'-guanosine <=> Coenzyme F420-0 + GMP (R09398, EC 2.7.8.28). Catalysed by LPPG:FO 2-phospho-L-lactate transferase: cofD (EGM87_14305).
5) Coenzyme F420-0 => Coenzyme F420-1. Coenzyme F420-0 + GTP + L-Glutamate <=> Coenzyme F420-1 + GDP + Orthophosphate (R09399, EC 6.3.2.31). Catalysed by coenzyme F420-0:L-glutamate ligase / coenzyme F420-1:gamma-L-glutamate ligase: cofE (EGM87_14300).
6) Coenzyme F420-1 => Coenzyme F420. Coenzyme F420-1 + GTP + L-Glutamate <=> Coenzyme F420 + GDP + Orthophosphate (R09400, EC 6.3.2.34). Catalysed by coenzyme F420-0:L-glutamate ligase / coenzyme F420-1:gamma-L-glutamate ligase: cofE.

[Serine biosynthesis, glycerate-3P => serine (module M00020, partly present)]
1) 3-Phospho-D-glycerate => 3-Phosphonooxypyruvate. 3-Phospho-D-glycerate + NAD+ <=> 3-Phosphonooxypyruvate + NADH + H+ (R01513, EC 1.1.1.95). Catalysed by D-3-phosphoglycerate dehydrogenase / 2-oxoglutarate reductase: serA (EGM87_15590).
2) 3-Phosphonooxypyruvate => O-Phospho-L-serine. Reaction R04173.
3) O-Phospho-L-serine => L-Serine. O-Phospho-L-serine + H2O <=> L-Serine + Orthophosphate (R00582, EC 3.1.3.3). Catalysed by phosphoserine phosphatase: serB (EGM87_03895).

[Further reactions]
- Glycine => L-Serine. 5,10-Methylenetetrahydrofolate + Glycine + H2O <=> Tetrahydrofolate + L-Serine (R00945, EC 2.1.2.1). Catalysed by glycine hydroxymethyltransferase: EGM87_04195.
- 2-Phospho-D-glycerate <=> Phosphoenolpyruvate. 2-Phospho-D-glycerate <=> Phosphoenolpyruvate + H2O (R00658, EC 4.2.1.11). Catalysed by enolase 1/2/3: eno (EGM87_03795).
- Phosphoenolpyruvate => Oxaloacetate. Orthophosphate + Oxaloacetate <=> H2O + Phosphoenolpyruvate + CO2 (R00345, EC 4.1.1.31). Catalysed by phosphoenolpyruvate carboxylase: ppc (EGM87_13045).
- Oxaloacetate => (S)-Malate. (S)-Malate + NAD+ <=> Oxaloacetate + NADH + H+ (R00342, EC 1.1.1.37). Catalysed by malate dehydrogenase: mdh (EGM87_01360).
- Acetate <=> Acetyl-CoA. ATP + Acetate + CoA <=> AMP + Diphosphate + Acetyl-CoA (R00235, EC 6.2.1.1). Catalysed by acetyl-CoA synthetase: acs (EGM87_13165), acs (EGM87_22445), acs (EGM87_23050), acs (EGM87_24185).
- (2R)-3-Sulfolactate => 3-Sulfopyruvate. (2R)-3-Sulfolactate + NAD+ <=> 3-Sulfopyruvate + NADH + H+ (R07136, EC 1.1.1.37). Catalysed by malate dehydrogenase: mdh.
- Glycerone phosphate <=> D-Fructose 1,6-bisphosphate. D-Fructose 1,6-bisphosphate <=> Glycerone phosphate + D-Glyceraldehyde 3-phosphate (R01068, EC 4.1.2.13). Catalysed by fructose-bisphosphate aldolase, class I: EGM87_08240.
- D-Fructose 1,6-bisphosphate => D-Fructose 6-phosphate. D-Fructose 1,6-bisphosphate + H2O <=> D-Fructose 6-phosphate + Orthophosphate (R00762, EC 3.1.3.11). Catalysed by fructose-1,6-bisphosphatase I: EGM87_08990; fructose-1,6-bisphosphatase II / sedoheptulose-1,7-bisphosphatase: glpX (EGM87_17510).
- L-Serine => 5,10-Methylenetetrahydromethanopterin. L-Serine + 5,6,7,8-Tetrahydromethanopterin <=> 5,10-Methylenetetrahydromethanopterin + Glycine + H2O (R09099, EC 2.1.2.1). Catalysed by glycine hydroxymethyltransferase: EGM87_04195.
- 2-Phospho-D-glycerate <=> 3-Phospho-D-glycerate (R01518, EC 5.4.2.11). Catalysed by 2,3-bisphosphoglycerate-dependent phosphoglycerate mutase: gpmA (EGM87_07865).
- Phosphoenolpyruvate => Enolpyruvoyl-2-diphospho-5'-guanosine. Phosphoenolpyruvate + GTP <=> Enolpyruvoyl-2-diphospho-5'-guanosine + Diphosphate (R12646, EC 2.7.7.105). Catalysed by 2-phospho-L-lactate/phosphoenolpyruvate guanylyltransferase: cofC.
- Enolpyruvoyl-2-diphospho-5'-guanosine + 7,8-Didemethyl-8-hydroxy-5-deazariboflavin => Dehydro coenzyme F420-0. Enolpyruvoyl-2-diphospho-5'-guanosine + 7,8-Didemethyl-8-hydroxy-5-deazariboflavin <=> GMP + Dehydro coenzyme F420-0 (R12648, EC 2.7.8.28). Catalysed by LPPG:FO 2-phospho-L-lactate transferase: cofD.
- Formate => CO2. Formate + NAD+ <=> H+ + CO2 + NADH (R00519, EC 1.17.1.9). Catalysed by formate dehydrogenase major subunit: fdhF (EGM87_21590); formate dehydrogenase iron-sulfur subunit: EGM87_21595; formate dehydrogenase subunit delta: EGM87_21585; formate dehydrogenase subunit gamma: EGM87_21600.
- S-(Hydroxymethyl)glutathione => S-Formylglutathione. S-(Hydroxymethyl)glutathione + NAD+ <=> S-Formylglutathione + NADH + H+ (R06983, EC 1.1.1.284). Catalysed by S-(hydroxymethyl)glutathione dehydrogenase / alcohol dehydrogenase: EGM87_19850.
- S-Formylglutathione => Formate. S-Formylglutathione + H2O <=> Formate + Glutathione (R00527, EC 3.1.2.12). Catalysed by S-formylglutathione hydrolase: fghA (EGM87_19855).
